One subsystem of HepG2_ecModel_protConstrained (SysBioChalmers/EnzymeConstrained_humanModels), a genome-scale metabolic model of an organism or community that the file does not name: 15144 reactions and 1271 genes (part 37 of 68).
The model file names no subsystems; reactions are grouped by the subsystem or pathway that their identifiers have in BiGG, VMH, KEGG or MetaCyc, so a group may be only a fragment of its pathway.

reaction | equation | compartment | EC | gene rule | PMID
(No39) | pmet_HMR_9578 [cytosol] + 1.63399e-06 prot_O15194 [extracellular] → [protein] [cytosol] + Pi [cytosol] | several | - | - | -
(No40) | pmet_HMR_9578 [cytosol] + 1.63399e-06 prot_P60510 [extracellular] → [protein] [cytosol] + Pi [cytosol] | several | - | - | -
(No46) | pmet_HMR_9578 [cytosol] + 1.63399e-06 prot_Q8WVY7 [extracellular] → [protein] [cytosol] + Pi [cytosol] | several | - | - | -
(No50) | pmet_HMR_9578 [cytosol] + 1.63399e-06 prot_P62136 [extracellular] → [protein] [cytosol] + Pi [cytosol] | several | - | - | -
(No53) | pmet_HMR_9578 [cytosol] + 2.86074e-07 prot_P41236 [extracellular] → [protein] [cytosol] + Pi [cytosol] | several | - | - | -
(No55) | pmet_HMR_9578 [cytosol] + 1.63399e-06 prot_P36873 [extracellular] → [protein] [cytosol] + Pi [cytosol] | several | - | - | -
(No57) | pmet_HMR_9578 [cytosol] + 1.63399e-06 prot_P62140 [extracellular] → [protein] [cytosol] + Pi [cytosol] | several | - | - | -
(No58) | pmet_HMR_9578 [cytosol] + 2.86074e-07 prot_P63098 [extracellular] → [protein] [cytosol] + Pi [cytosol] | several | - | - | -
(No59) | pmet_HMR_9578 [cytosol] + 2.86074e-07 prot_P63151 [extracellular] → [protein] [cytosol] + Pi [cytosol] | several | - | - | -
(No60) | pmet_HMR_9578 [cytosol] + 1.63399e-06 prot_Q96HS1 [extracellular] → [protein] [cytosol] + Pi [cytosol] | several | - | - | -
(No1) | 0.000245821 prot_Q8N2K0 [extracellular] + pmet_HMR_0010 [cytosol] → fatty acid-LD-TG1 pool [cytosol] + glycerol [cytosol] | several | - | - | -
(No2) | 0.000245821 prot_Q9BV23 [extracellular] + pmet_HMR_0010 [cytosol] → fatty acid-LD-TG1 pool [cytosol] + glycerol [cytosol] | several | - | - | -
(No4) | 6.34196e-06 prot_Q5K4L6 [extracellular] + pmet_HMR_0155 [extracellular] → butyrate [cytosol] | several | - | - | -
(No5) | 6.34196e-06 prot_P07148 [extracellular] + pmet_HMR_0155 [extracellular] → butyrate [cytosol] | several | - | - | -
(No6) | pmet_HMR_0155 [extracellular] + 6.34196e-06 prot_Q01469 [extracellular] → butyrate [cytosol] | several | - | - | -
(No7) | 6.34196e-06 prot_Q6P1M0 [extracellular] + pmet_HMR_0155 [extracellular] → butyrate [cytosol] | several | - | - | -
(No4) | 4.62963e-05 prot_Q5K4L6 [extracellular] + pmet_HMR_0164 [extracellular] → valeric acid [cytosol] | several | - | - | -
(No5) | 4.62963e-05 prot_P07148 [extracellular] + pmet_HMR_0164 [extracellular] → valeric acid [cytosol] | several | - | - | -
(No6) | 4.62963e-05 prot_Q01469 [extracellular] + pmet_HMR_0164 [extracellular] → valeric acid [cytosol] | several | - | - | -
(No7) | 4.62963e-05 prot_Q6P1M0 [extracellular] + pmet_HMR_0164 [extracellular] → valeric acid [cytosol] | several | - | - | -
(No4) | 4.62963e-05 prot_Q5K4L6 [extracellular] + pmet_HMR_0167 [extracellular] → hexanoic acid [cytosol] | several | - | - | -
(No5) | 4.62963e-05 prot_P07148 [extracellular] + pmet_HMR_0167 [extracellular] → hexanoic acid [cytosol] | several | - | - | -
(No6) | 4.62963e-05 prot_Q01469 [extracellular] + pmet_HMR_0167 [extracellular] → hexanoic acid [cytosol] | several | - | - | -
(No7) | 4.62963e-05 prot_Q6P1M0 [extracellular] + pmet_HMR_0167 [extracellular] → hexanoic acid [cytosol] | several | - | - | -
(No4) | 4.62963e-05 prot_Q5K4L6 [extracellular] + pmet_HMR_0170 [extracellular] → heptylic acid [cytosol] | several | - | - | -
(No5) | 4.62963e-05 prot_P07148 [extracellular] + pmet_HMR_0170 [extracellular] → heptylic acid [cytosol] | several | - | - | -
(No6) | 4.62963e-05 prot_Q01469 [extracellular] + pmet_HMR_0170 [extracellular] → heptylic acid [cytosol] | several | - | - | -
(No7) | 4.62963e-05 prot_Q6P1M0 [extracellular] + pmet_HMR_0170 [extracellular] → heptylic acid [cytosol] | several | - | - | -
(No4) | 4.62963e-05 prot_Q5K4L6 [extracellular] + pmet_HMR_0173 [extracellular] → octanoic acid [cytosol] | several | - | - | -
(No5) | 4.62963e-05 prot_P07148 [extracellular] + pmet_HMR_0173 [extracellular] → octanoic acid [cytosol] | several | - | - | -
(No6) | 4.62963e-05 prot_Q01469 [extracellular] + pmet_HMR_0173 [extracellular] → octanoic acid [cytosol] | several | - | - | -
(No7) | 4.62963e-05 prot_Q6P1M0 [extracellular] + pmet_HMR_0173 [extracellular] → octanoic acid [cytosol] | several | - | - | -
(No4) | 4.62963e-05 prot_Q5K4L6 [extracellular] + pmet_HMR_0176 [extracellular] → nonanoic acid [cytosol] | several | - | - | -
(No5) | 4.62963e-05 prot_P07148 [extracellular] + pmet_HMR_0176 [extracellular] → nonanoic acid [cytosol] | several | - | - | -
(No6) | 4.62963e-05 prot_Q01469 [extracellular] + pmet_HMR_0176 [extracellular] → nonanoic acid [cytosol] | several | - | - | -
(No7) | 4.62963e-05 prot_Q6P1M0 [extracellular] + pmet_HMR_0176 [extracellular] → nonanoic acid [cytosol] | several | - | - | -
(No4) | 4.62963e-05 prot_Q5K4L6 [extracellular] + pmet_HMR_0179 [extracellular] → decanoic acid [cytosol] | several | - | - | -
(No5) | 4.62963e-05 prot_P07148 [extracellular] + pmet_HMR_0179 [extracellular] → decanoic acid [cytosol] | several | - | - | -
(No6) | 4.62963e-05 prot_Q01469 [extracellular] + pmet_HMR_0179 [extracellular] → decanoic acid [cytosol] | several | - | - | -
(No7) | 4.62963e-05 prot_Q6P1M0 [extracellular] + pmet_HMR_0179 [extracellular] → decanoic acid [cytosol] | several | - | - | -
(No4) | 4.62963e-05 prot_Q5K4L6 [extracellular] + pmet_HMR_0183 [extracellular] → undecylic acid [cytosol] | several | - | - | -
(No5) | 4.62963e-05 prot_P07148 [extracellular] + pmet_HMR_0183 [extracellular] → undecylic acid [cytosol] | several | - | - | -
(No6) | 4.62963e-05 prot_Q01469 [extracellular] + pmet_HMR_0183 [extracellular] → undecylic acid [cytosol] | several | - | - | -
(No7) | 4.62963e-05 prot_Q6P1M0 [extracellular] + pmet_HMR_0183 [extracellular] → undecylic acid [cytosol] | several | - | - | -
(No4) | 4.62963e-05 prot_Q5K4L6 [extracellular] + pmet_HMR_0187 [extracellular] → lauric acid [cytosol] | several | - | - | -
(No5) | 4.62963e-05 prot_P07148 [extracellular] + pmet_HMR_0187 [extracellular] → lauric acid [cytosol] | several | - | - | -
(No6) | 4.62963e-05 prot_Q01469 [extracellular] + pmet_HMR_0187 [extracellular] → lauric acid [cytosol] | several | - | - | -
(No7) | 4.62963e-05 prot_Q6P1M0 [extracellular] + pmet_HMR_0187 [extracellular] → lauric acid [cytosol] | several | - | - | -
(No3) | 6.61376e-11 prot_Q13564 [extracellular] + pmet_HMR_0190 [cytosol] → ADP [cytosol] + lauric acid [extracellular] + Pi [cytosol] | several | - | - | -
(No4) | 6.61376e-11 prot_O95477 [extracellular] + pmet_HMR_0190 [cytosol] → ADP [cytosol] + lauric acid [extracellular] + Pi [cytosol] | several | - | - | -
(No5) | pmet_HMR_0190 [cytosol] + 6.61376e-11 prot_O43747 [extracellular] → ADP [cytosol] + lauric acid [extracellular] + Pi [cytosol] | several | - | - | -
(No7) | 6.61376e-11 prot_P35218 [extracellular] + pmet_HMR_0190 [cytosol] → ADP [cytosol] + lauric acid [extracellular] + Pi [cytosol] | several | - | - | -
(No8) | 6.61376e-11 prot_Q8N1Q1 [extracellular] + pmet_HMR_0190 [cytosol] → ADP [cytosol] + lauric acid [extracellular] + Pi [cytosol] | several | - | - | -
(No4) | 4.62963e-05 prot_Q5K4L6 [extracellular] + pmet_HMR_0191 [extracellular] → tridecylic acid [cytosol] | several | - | - | -
(No5) | 4.62963e-05 prot_P07148 [extracellular] + pmet_HMR_0191 [extracellular] → tridecylic acid [cytosol] | several | - | - | -
(No6) | 4.62963e-05 prot_Q01469 [extracellular] + pmet_HMR_0191 [extracellular] → tridecylic acid [cytosol] | several | - | - | -
(No7) | 4.62963e-05 prot_Q6P1M0 [extracellular] + pmet_HMR_0191 [extracellular] → tridecylic acid [cytosol] | several | - | - | -
(No4) | 4.62963e-05 prot_Q5K4L6 [extracellular] + pmet_HMR_0195 [extracellular] → myristic acid [cytosol] | several | - | - | -
(No5) | 4.62963e-05 prot_P07148 [extracellular] + pmet_HMR_0195 [extracellular] → myristic acid [cytosol] | several | - | - | -
(No6) | 4.62963e-05 prot_Q01469 [extracellular] + pmet_HMR_0195 [extracellular] → myristic acid [cytosol] | several | - | - | -
(No7) | 4.62963e-05 prot_Q6P1M0 [extracellular] + pmet_HMR_0195 [extracellular] → myristic acid [cytosol] | several | - | - | -
(No4) | 4.62963e-05 prot_Q5K4L6 [extracellular] + pmet_HMR_0199 [extracellular] → (9E)-tetradecenoic acid [cytosol] | several | - | - | -
(No5) | 4.62963e-05 prot_P07148 [extracellular] + pmet_HMR_0199 [extracellular] → (9E)-tetradecenoic acid [cytosol] | several | - | - | -
(No6) | 4.62963e-05 prot_Q01469 [extracellular] + pmet_HMR_0199 [extracellular] → (9E)-tetradecenoic acid [cytosol] | several | - | - | -
(No7) | 4.62963e-05 prot_Q6P1M0 [extracellular] + pmet_HMR_0199 [extracellular] → (9E)-tetradecenoic acid [cytosol] | several | - | - | -
(No4) | 4.62963e-05 prot_Q5K4L6 [extracellular] + pmet_HMR_0203 [extracellular] → (7Z)-tetradecenoic acid [cytosol] | several | - | - | -
(No5) | 4.62963e-05 prot_P07148 [extracellular] + pmet_HMR_0203 [extracellular] → (7Z)-tetradecenoic acid [cytosol] | several | - | - | -
(No6) | 4.62963e-05 prot_Q01469 [extracellular] + pmet_HMR_0203 [extracellular] → (7Z)-tetradecenoic acid [cytosol] | several | - | - | -
(No7) | 4.62963e-05 prot_Q6P1M0 [extracellular] + pmet_HMR_0203 [extracellular] → (7Z)-tetradecenoic acid [cytosol] | several | - | - | -
(No4) | 4.62963e-05 prot_Q5K4L6 [extracellular] + pmet_HMR_0208 [extracellular] → physeteric acid [cytosol] | several | - | - | -
(No5) | 4.62963e-05 prot_P07148 [extracellular] + pmet_HMR_0208 [extracellular] → physeteric acid [cytosol] | several | - | - | -
(No6) | 4.62963e-05 prot_Q01469 [extracellular] + pmet_HMR_0208 [extracellular] → physeteric acid [cytosol] | several | - | - | -
(No7) | 4.62963e-05 prot_Q6P1M0 [extracellular] + pmet_HMR_0208 [extracellular] → physeteric acid [cytosol] | several | - | - | -
(No4) | 4.62963e-05 prot_Q5K4L6 [extracellular] + pmet_HMR_0212 [extracellular] → pentadecylic acid [cytosol] | several | - | - | -
(No5) | 4.62963e-05 prot_P07148 [extracellular] + pmet_HMR_0212 [extracellular] → pentadecylic acid [cytosol] | several | - | - | -
(No6) | 4.62963e-05 prot_Q01469 [extracellular] + pmet_HMR_0212 [extracellular] → pentadecylic acid [cytosol] | several | - | - | -
(No7) | 4.62963e-05 prot_Q6P1M0 [extracellular] + pmet_HMR_0212 [extracellular] → pentadecylic acid [cytosol] | several | - | - | -
(No4) | 0.0106838 prot_Q5K4L6 [extracellular] + pmet_HMR_0216 [extracellular] → palmitate [cytosol] | several | - | - | -
(No5) | 0.0106838 prot_P07148 [extracellular] + pmet_HMR_0216 [extracellular] → palmitate [cytosol] | several | - | - | -
(No6) | 0.0106838 prot_Q01469 [extracellular] + pmet_HMR_0216 [extracellular] → palmitate [cytosol] | several | - | - | -
(No7) | 0.0106838 prot_Q6P1M0 [extracellular] + pmet_HMR_0216 [extracellular] → palmitate [cytosol] | several | - | - | -
(No4) | 4.62963e-05 prot_Q5K4L6 [extracellular] + pmet_HMR_0225 [extracellular] → palmitolate [cytosol] | several | - | - | -
(No5) | 4.62963e-05 prot_P07148 [extracellular] + pmet_HMR_0225 [extracellular] → palmitolate [cytosol] | several | - | - | -
(No6) | 4.62963e-05 prot_Q01469 [extracellular] + pmet_HMR_0225 [extracellular] → palmitolate [cytosol] | several | - | - | -
(No7) | 4.62963e-05 prot_Q6P1M0 [extracellular] + pmet_HMR_0225 [extracellular] → palmitolate [cytosol] | several | - | - | -
(No4) | 4.62963e-05 prot_Q5K4L6 [extracellular] + pmet_HMR_0232 [extracellular] → 7-palmitoleic acid [cytosol] | several | - | - | -
(No5) | 4.62963e-05 prot_P07148 [extracellular] + pmet_HMR_0232 [extracellular] → 7-palmitoleic acid [cytosol] | several | - | - | -
(No6) | 4.62963e-05 prot_Q01469 [extracellular] + pmet_HMR_0232 [extracellular] → 7-palmitoleic acid [cytosol] | several | - | - | -
(No7) | 4.62963e-05 prot_Q6P1M0 [extracellular] + pmet_HMR_0232 [extracellular] → 7-palmitoleic acid [cytosol] | several | - | - | -
(No4) | 4.62963e-05 prot_Q5K4L6 [extracellular] + pmet_HMR_0236 [extracellular] → margaric acid [cytosol] | several | - | - | -
(No5) | 4.62963e-05 prot_P07148 [extracellular] + pmet_HMR_0236 [extracellular] → margaric acid [cytosol] | several | - | - | -
(No6) | 4.62963e-05 prot_Q01469 [extracellular] + pmet_HMR_0236 [extracellular] → margaric acid [cytosol] | several | - | - | -
(No7) | 4.62963e-05 prot_Q6P1M0 [extracellular] + pmet_HMR_0236 [extracellular] → margaric acid [cytosol] | several | - | - | -
(No4) | 4.62963e-05 prot_Q5K4L6 [extracellular] + pmet_HMR_0240 [extracellular] → (10Z)-heptadecenoic acid [cytosol] | several | - | - | -
(No5) | 4.62963e-05 prot_P07148 [extracellular] + pmet_HMR_0240 [extracellular] → (10Z)-heptadecenoic acid [cytosol] | several | - | - | -
(No6) | 4.62963e-05 prot_Q01469 [extracellular] + pmet_HMR_0240 [extracellular] → (10Z)-heptadecenoic acid [cytosol] | several | - | - | -
(No7) | 4.62963e-05 prot_Q6P1M0 [extracellular] + pmet_HMR_0240 [extracellular] → (10Z)-heptadecenoic acid [cytosol] | several | - | - | -
(No4) | 4.62963e-05 prot_Q5K4L6 [extracellular] + pmet_HMR_0244 [extracellular] → 9-heptadecylenic acid [cytosol] | several | - | - | -
(No5) | 4.62963e-05 prot_P07148 [extracellular] + pmet_HMR_0244 [extracellular] → 9-heptadecylenic acid [cytosol] | several | - | - | -
(No6) | 4.62963e-05 prot_Q01469 [extracellular] + pmet_HMR_0244 [extracellular] → 9-heptadecylenic acid [cytosol] | several | - | - | -
(No7) | 4.62963e-05 prot_Q6P1M0 [extracellular] + pmet_HMR_0244 [extracellular] → 9-heptadecylenic acid [cytosol] | several | - | - | -
(No4) | 0.00448029 prot_Q5K4L6 [extracellular] + pmet_HMR_0248 [extracellular] → stearate [cytosol] | several | - | - | -
(No5) | 0.00448029 prot_P07148 [extracellular] + pmet_HMR_0248 [extracellular] → stearate [cytosol] | several | - | - | -
(No6) | 0.00448029 prot_Q01469 [extracellular] + pmet_HMR_0248 [extracellular] → stearate [cytosol] | several | - | - | -
(No7) | 0.00448029 prot_Q6P1M0 [extracellular] + pmet_HMR_0248 [extracellular] → stearate [cytosol] | several | - | - | -
(No4) | 4.62963e-05 prot_Q5K4L6 [extracellular] + pmet_HMR_0254 [extracellular] → (13Z)-octadecenoic acid [cytosol] | several | - | - | -
(No5) | 4.62963e-05 prot_P07148 [extracellular] + pmet_HMR_0254 [extracellular] → (13Z)-octadecenoic acid [cytosol] | several | - | - | -
(No6) | 4.62963e-05 prot_Q01469 [extracellular] + pmet_HMR_0254 [extracellular] → (13Z)-octadecenoic acid [cytosol] | several | - | - | -
(No7) | 4.62963e-05 prot_Q6P1M0 [extracellular] + pmet_HMR_0254 [extracellular] → (13Z)-octadecenoic acid [cytosol] | several | - | - | -
(No4) | 4.62963e-05 prot_Q5K4L6 [extracellular] + pmet_HMR_0258 [extracellular] → cis-vaccenic acid [cytosol] | several | - | - | -
(No5) | 4.62963e-05 prot_P07148 [extracellular] + pmet_HMR_0258 [extracellular] → cis-vaccenic acid [cytosol] | several | - | - | -
(No6) | 4.62963e-05 prot_Q01469 [extracellular] + pmet_HMR_0258 [extracellular] → cis-vaccenic acid [cytosol] | several | - | - | -
(No7) | 4.62963e-05 prot_Q6P1M0 [extracellular] + pmet_HMR_0258 [extracellular] → cis-vaccenic acid [cytosol] | several | - | - | -
(No4) | 4.62963e-05 prot_Q5K4L6 [extracellular] + pmet_HMR_0262 [extracellular] → oleate [cytosol] | several | - | - | -
(No5) | 4.62963e-05 prot_P07148 [extracellular] + pmet_HMR_0262 [extracellular] → oleate [cytosol] | several | - | - | -
(No6) | 4.62963e-05 prot_Q01469 [extracellular] + pmet_HMR_0262 [extracellular] → oleate [cytosol] | several | - | - | -
(No7) | 4.62963e-05 prot_Q6P1M0 [extracellular] + pmet_HMR_0262 [extracellular] → oleate [cytosol] | several | - | - | -
(No4) | 4.62963e-05 prot_Q5K4L6 [extracellular] + pmet_HMR_0266 [extracellular] → elaidate [cytosol] | several | - | - | -
(No5) | 4.62963e-05 prot_P07148 [extracellular] + pmet_HMR_0266 [extracellular] → elaidate [cytosol] | several | - | - | -
(No6) | 4.62963e-05 prot_Q01469 [extracellular] + pmet_HMR_0266 [extracellular] → elaidate [cytosol] | several | - | - | -
(No7) | 4.62963e-05 prot_Q6P1M0 [extracellular] + pmet_HMR_0266 [extracellular] → elaidate [cytosol] | several | - | - | -
(No4) | 4.62963e-05 prot_Q5K4L6 [extracellular] + pmet_HMR_0270 [extracellular] → (7Z)-octadecenoic acid [cytosol] | several | - | - | -
(No5) | 4.62963e-05 prot_P07148 [extracellular] + pmet_HMR_0270 [extracellular] → (7Z)-octadecenoic acid [cytosol] | several | - | - | -
(No6) | 4.62963e-05 prot_Q01469 [extracellular] + pmet_HMR_0270 [extracellular] → (7Z)-octadecenoic acid [cytosol] | several | - | - | -
(No7) | 4.62963e-05 prot_Q6P1M0 [extracellular] + pmet_HMR_0270 [extracellular] → (7Z)-octadecenoic acid [cytosol] | several | - | - | -
(No4) | 4.62963e-05 prot_Q5K4L6 [extracellular] + pmet_HMR_0274 [extracellular] → (6Z,9Z)-octadecadienoic acid [cytosol] | several | - | - | -
(No5) | 4.62963e-05 prot_P07148 [extracellular] + pmet_HMR_0274 [extracellular] → (6Z,9Z)-octadecadienoic acid [cytosol] | several | - | - | -
(No6) | 4.62963e-05 prot_Q01469 [extracellular] + pmet_HMR_0274 [extracellular] → (6Z,9Z)-octadecadienoic acid [cytosol] | several | - | - | -
(No7) | 4.62963e-05 prot_Q6P1M0 [extracellular] + pmet_HMR_0274 [extracellular] → (6Z,9Z)-octadecadienoic acid [cytosol] | several | - | - | -
(No4) | 4.62963e-05 prot_Q5K4L6 [extracellular] + pmet_HMR_0278 [extracellular] → nonadecylic acid [cytosol] | several | - | - | -
(No5) | 4.62963e-05 prot_P07148 [extracellular] + pmet_HMR_0278 [extracellular] → nonadecylic acid [cytosol] | several | - | - | -
(No6) | 4.62963e-05 prot_Q01469 [extracellular] + pmet_HMR_0278 [extracellular] → nonadecylic acid [cytosol] | several | - | - | -
(No7) | 4.62963e-05 prot_Q6P1M0 [extracellular] + pmet_HMR_0278 [extracellular] → nonadecylic acid [cytosol] | several | - | - | -
(No4) | 4.62963e-05 prot_Q5K4L6 [extracellular] + pmet_HMR_0282 [extracellular] → eicosanoate [cytosol] | several | - | - | -
(No5) | 4.62963e-05 prot_P07148 [extracellular] + pmet_HMR_0282 [extracellular] → eicosanoate [cytosol] | several | - | - | -
(No6) | 4.62963e-05 prot_Q01469 [extracellular] + pmet_HMR_0282 [extracellular] → eicosanoate [cytosol] | several | - | - | -
(No7) | 4.62963e-05 prot_Q6P1M0 [extracellular] + pmet_HMR_0282 [extracellular] → eicosanoate [cytosol] | several | - | - | -
(No4) | 4.62963e-05 prot_Q5K4L6 [extracellular] + pmet_HMR_0288 [extracellular] → (13Z)-eicosenoic acid [cytosol] | several | - | - | -
(No5) | 4.62963e-05 prot_P07148 [extracellular] + pmet_HMR_0288 [extracellular] → (13Z)-eicosenoic acid [cytosol] | several | - | - | -
(No6) | 4.62963e-05 prot_Q01469 [extracellular] + pmet_HMR_0288 [extracellular] → (13Z)-eicosenoic acid [cytosol] | several | - | - | -
(No7) | 4.62963e-05 prot_Q6P1M0 [extracellular] + pmet_HMR_0288 [extracellular] → (13Z)-eicosenoic acid [cytosol] | several | - | - | -
(No4) | 4.62963e-05 prot_Q5K4L6 [extracellular] + pmet_HMR_0292 [extracellular] → cis-gondoic acid [cytosol] | several | - | - | -
(No5) | 4.62963e-05 prot_P07148 [extracellular] + pmet_HMR_0292 [extracellular] → cis-gondoic acid [cytosol] | several | - | - | -
(No6) | 4.62963e-05 prot_Q01469 [extracellular] + pmet_HMR_0292 [extracellular] → cis-gondoic acid [cytosol] | several | - | - | -
(No7) | 4.62963e-05 prot_Q6P1M0 [extracellular] + pmet_HMR_0292 [extracellular] → cis-gondoic acid [cytosol] | several | - | - | -
(No4) | 4.62963e-05 prot_Q5K4L6 [extracellular] + pmet_HMR_0296 [extracellular] → 9-eicosenoic acid [cytosol] | several | - | - | -
(No5) | 4.62963e-05 prot_P07148 [extracellular] + pmet_HMR_0296 [extracellular] → 9-eicosenoic acid [cytosol] | several | - | - | -
(No6) | 4.62963e-05 prot_Q01469 [extracellular] + pmet_HMR_0296 [extracellular] → 9-eicosenoic acid [cytosol] | several | - | - | -
(No7) | 4.62963e-05 prot_Q6P1M0 [extracellular] + pmet_HMR_0296 [extracellular] → 9-eicosenoic acid [cytosol] | several | - | - | -
(No4) | 4.62963e-05 prot_Q5K4L6 [extracellular] + pmet_HMR_0300 [extracellular] → 8,11-eicosadienoic acid [cytosol] | several | - | - | -
(No5) | 4.62963e-05 prot_P07148 [extracellular] + pmet_HMR_0300 [extracellular] → 8,11-eicosadienoic acid [cytosol] | several | - | - | -
(No6) | 4.62963e-05 prot_Q01469 [extracellular] + pmet_HMR_0300 [extracellular] → 8,11-eicosadienoic acid [cytosol] | several | - | - | -
(No7) | 4.62963e-05 prot_Q6P1M0 [extracellular] + pmet_HMR_0300 [extracellular] → 8,11-eicosadienoic acid [cytosol] | several | - | - | -
(No4) | 4.62963e-05 prot_Q5K4L6 [extracellular] + pmet_HMR_0304 [extracellular] → mead acid [cytosol] | several | - | - | -
(No5) | 4.62963e-05 prot_P07148 [extracellular] + pmet_HMR_0304 [extracellular] → mead acid [cytosol] | several | - | - | -
(No6) | 4.62963e-05 prot_Q01469 [extracellular] + pmet_HMR_0304 [extracellular] → mead acid [cytosol] | several | - | - | -
(No7) | 4.62963e-05 prot_Q6P1M0 [extracellular] + pmet_HMR_0304 [extracellular] → mead acid [cytosol] | several | - | - | -
(No4) | 4.62963e-05 prot_Q5K4L6 [extracellular] + pmet_HMR_0308 [extracellular] → henicosanoic acid [cytosol] | several | - | - | -
(No5) | 4.62963e-05 prot_P07148 [extracellular] + pmet_HMR_0308 [extracellular] → henicosanoic acid [cytosol] | several | - | - | -
(No6) | 4.62963e-05 prot_Q01469 [extracellular] + pmet_HMR_0308 [extracellular] → henicosanoic acid [cytosol] | several | - | - | -
(No7) | 4.62963e-05 prot_Q6P1M0 [extracellular] + pmet_HMR_0308 [extracellular] → henicosanoic acid [cytosol] | several | - | - | -
(No4) | 4.62963e-05 prot_Q5K4L6 [extracellular] + pmet_HMR_0312 [extracellular] → behenic acid [cytosol] | several | - | - | -
(No5) | 4.62963e-05 prot_P07148 [extracellular] + pmet_HMR_0312 [extracellular] → behenic acid [cytosol] | several | - | - | -
(No6) | 4.62963e-05 prot_Q01469 [extracellular] + pmet_HMR_0312 [extracellular] → behenic acid [cytosol] | several | - | - | -
(No7) | 4.62963e-05 prot_Q6P1M0 [extracellular] + pmet_HMR_0312 [extracellular] → behenic acid [cytosol] | several | - | - | -
(No4) | 4.62963e-05 prot_Q5K4L6 [extracellular] + pmet_HMR_0318 [extracellular] → cis-erucic acid [cytosol] | several | - | - | -
(No5) | 4.62963e-05 prot_P07148 [extracellular] + pmet_HMR_0318 [extracellular] → cis-erucic acid [cytosol] | several | - | - | -
(No6) | 4.62963e-05 prot_Q01469 [extracellular] + pmet_HMR_0318 [extracellular] → cis-erucic acid [cytosol] | several | - | - | -
(No7) | 4.62963e-05 prot_Q6P1M0 [extracellular] + pmet_HMR_0318 [extracellular] → cis-erucic acid [cytosol] | several | - | - | -
(No4) | 4.62963e-05 prot_Q5K4L6 [extracellular] + pmet_HMR_0322 [extracellular] → cis-cetoleic acid [cytosol] | several | - | - | -
(No5) | 4.62963e-05 prot_P07148 [extracellular] + pmet_HMR_0322 [extracellular] → cis-cetoleic acid [cytosol] | several | - | - | -
(No6) | 4.62963e-05 prot_Q01469 [extracellular] + pmet_HMR_0322 [extracellular] → cis-cetoleic acid [cytosol] | several | - | - | -
(No7) | 4.62963e-05 prot_Q6P1M0 [extracellular] + pmet_HMR_0322 [extracellular] → cis-cetoleic acid [cytosol] | several | - | - | -
(No4) | 4.62963e-05 prot_Q5K4L6 [extracellular] + pmet_HMR_0326 [extracellular] → tricosanoic acid [cytosol] | several | - | - | -
(No5) | 4.62963e-05 prot_P07148 [extracellular] + pmet_HMR_0326 [extracellular] → tricosanoic acid [cytosol] | several | - | - | -
(No6) | 4.62963e-05 prot_Q01469 [extracellular] + pmet_HMR_0326 [extracellular] → tricosanoic acid [cytosol] | several | - | - | -
(No7) | 4.62963e-05 prot_Q6P1M0 [extracellular] + pmet_HMR_0326 [extracellular] → tricosanoic acid [cytosol] | several | - | - | -
(No4) | 4.62963e-05 prot_Q5K4L6 [extracellular] + pmet_HMR_0330 [extracellular] → lignocerate [cytosol] | several | - | - | -
(No5) | 4.62963e-05 prot_P07148 [extracellular] + pmet_HMR_0330 [extracellular] → lignocerate [cytosol] | several | - | - | -
(No6) | 4.62963e-05 prot_Q01469 [extracellular] + pmet_HMR_0330 [extracellular] → lignocerate [cytosol] | several | - | - | -
(No7) | 4.62963e-05 prot_Q6P1M0 [extracellular] + pmet_HMR_0330 [extracellular] → lignocerate [cytosol] | several | - | - | -
(No4) | 4.62963e-05 prot_Q5K4L6 [extracellular] + pmet_HMR_0336 [extracellular] → nervonic acid [cytosol] | several | - | - | -
(No5) | 4.62963e-05 prot_P07148 [extracellular] + pmet_HMR_0336 [extracellular] → nervonic acid [cytosol] | several | - | - | -
(No6) | 4.62963e-05 prot_Q01469 [extracellular] + pmet_HMR_0336 [extracellular] → nervonic acid [cytosol] | several | - | - | -
(No7) | 4.62963e-05 prot_Q6P1M0 [extracellular] + pmet_HMR_0336 [extracellular] → nervonic acid [cytosol] | several | - | - | -
(No4) | 4.62963e-05 prot_Q5K4L6 [extracellular] + pmet_HMR_0340 [extracellular] → cerotic acid [cytosol] | several | - | - | -
(No5) | 4.62963e-05 prot_P07148 [extracellular] + pmet_HMR_0340 [extracellular] → cerotic acid [cytosol] | several | - | - | -
(No6) | 4.62963e-05 prot_Q01469 [extracellular] + pmet_HMR_0340 [extracellular] → cerotic acid [cytosol] | several | - | - | -
(No7) | 4.62963e-05 prot_Q6P1M0 [extracellular] + pmet_HMR_0340 [extracellular] → cerotic acid [cytosol] | several | - | - | -
(No4) | 4.62963e-05 prot_Q5K4L6 [extracellular] + pmet_HMR_0344 [extracellular] → ximenic acid [cytosol] | several | - | - | -
(No5) | 4.62963e-05 prot_P07148 [extracellular] + pmet_HMR_0344 [extracellular] → ximenic acid [cytosol] | several | - | - | -
(No6) | 4.62963e-05 prot_Q01469 [extracellular] + pmet_HMR_0344 [extracellular] → ximenic acid [cytosol] | several | - | - | -
(No7) | 4.62963e-05 prot_Q6P1M0 [extracellular] + pmet_HMR_0344 [extracellular] → ximenic acid [cytosol] | several | - | - | -
(No4) | 4.62963e-05 prot_Q5K4L6 [extracellular] + pmet_HMR_0348 [extracellular] → linolenate [cytosol] | several | - | - | -
(No5) | 4.62963e-05 prot_P07148 [extracellular] + pmet_HMR_0348 [extracellular] → linolenate [cytosol] | several | - | - | -
(No6) | 4.62963e-05 prot_Q01469 [extracellular] + pmet_HMR_0348 [extracellular] → linolenate [cytosol] | several | - | - | -
(No7) | 4.62963e-05 prot_Q6P1M0 [extracellular] + pmet_HMR_0348 [extracellular] → linolenate [cytosol] | several | - | - | -
(No4) | 4.62963e-05 prot_Q5K4L6 [extracellular] + pmet_HMR_0352 [extracellular] → stearidonic acid [cytosol] | several | - | - | -
(No5) | 4.62963e-05 prot_P07148 [extracellular] + pmet_HMR_0352 [extracellular] → stearidonic acid [cytosol] | several | - | - | -
(No6) | 4.62963e-05 prot_Q01469 [extracellular] + pmet_HMR_0352 [extracellular] → stearidonic acid [cytosol] | several | - | - | -
(No7) | 4.62963e-05 prot_Q6P1M0 [extracellular] + pmet_HMR_0352 [extracellular] → stearidonic acid [cytosol] | several | - | - | -
(No4) | 4.62963e-05 prot_Q5K4L6 [extracellular] + pmet_HMR_0356 [extracellular] → omega-3-arachidonic acid [cytosol] | several | - | - | -
(No5) | 4.62963e-05 prot_P07148 [extracellular] + pmet_HMR_0356 [extracellular] → omega-3-arachidonic acid [cytosol] | several | - | - | -
(No6) | 4.62963e-05 prot_Q01469 [extracellular] + pmet_HMR_0356 [extracellular] → omega-3-arachidonic acid [cytosol] | several | - | - | -
(No7) | 4.62963e-05 prot_Q6P1M0 [extracellular] + pmet_HMR_0356 [extracellular] → omega-3-arachidonic acid [cytosol] | several | - | - | -
(No4) | 4.62963e-05 prot_Q5K4L6 [extracellular] + pmet_HMR_0360 [extracellular] → EPA [cytosol] | several | - | - | -
(No5) | 4.62963e-05 prot_P07148 [extracellular] + pmet_HMR_0360 [extracellular] → EPA [cytosol] | several | - | - | -
(No6) | 4.62963e-05 prot_Q01469 [extracellular] + pmet_HMR_0360 [extracellular] → EPA [cytosol] | several | - | - | -
(No7) | 4.62963e-05 prot_Q6P1M0 [extracellular] + pmet_HMR_0360 [extracellular] → EPA [cytosol] | several | - | - | -
(No4) | 4.62963e-05 prot_Q5K4L6 [extracellular] + pmet_HMR_0364 [extracellular] → DPA [cytosol] | several | - | - | -
(No5) | 4.62963e-05 prot_P07148 [extracellular] + pmet_HMR_0364 [extracellular] → DPA [cytosol] | several | - | - | -
(No6) | 4.62963e-05 prot_Q01469 [extracellular] + pmet_HMR_0364 [extracellular] → DPA [cytosol] | several | - | - | -
(No7) | 4.62963e-05 prot_Q6P1M0 [extracellular] + pmet_HMR_0364 [extracellular] → DPA [cytosol] | several | - | - | -
(No4) | 4.62963e-05 prot_Q5K4L6 [extracellular] + pmet_HMR_0368 [extracellular] → (9Z,12Z,15Z,18Z,21Z)-TPA [cytosol] | several | - | - | -
(No5) | 4.62963e-05 prot_P07148 [extracellular] + pmet_HMR_0368 [extracellular] → (9Z,12Z,15Z,18Z,21Z)-TPA [cytosol] | several | - | - | -
(No6) | 4.62963e-05 prot_Q01469 [extracellular] + pmet_HMR_0368 [extracellular] → (9Z,12Z,15Z,18Z,21Z)-TPA [cytosol] | several | - | - | -
(No7) | 4.62963e-05 prot_Q6P1M0 [extracellular] + pmet_HMR_0368 [extracellular] → (9Z,12Z,15Z,18Z,21Z)-TPA [cytosol] | several | - | - | -
(No4) | 4.62963e-05 prot_Q5K4L6 [extracellular] + pmet_HMR_0372 [extracellular] → (6Z,9Z,12Z,15Z,18Z,21Z)-THA [cytosol] | several | - | - | -
(No5) | 4.62963e-05 prot_P07148 [extracellular] + pmet_HMR_0372 [extracellular] → (6Z,9Z,12Z,15Z,18Z,21Z)-THA [cytosol] | several | - | - | -
(No6) | 4.62963e-05 prot_Q01469 [extracellular] + pmet_HMR_0372 [extracellular] → (6Z,9Z,12Z,15Z,18Z,21Z)-THA [cytosol] | several | - | - | -
(No7) | 4.62963e-05 prot_Q6P1M0 [extracellular] + pmet_HMR_0372 [extracellular] → (6Z,9Z,12Z,15Z,18Z,21Z)-THA [cytosol] | several | - | - | -
(No4) | 4.62963e-05 prot_Q5K4L6 [extracellular] + pmet_HMR_0376 [extracellular] → DHA [cytosol] | several | - | - | -
(No5) | 4.62963e-05 prot_P07148 [extracellular] + pmet_HMR_0376 [extracellular] → DHA [cytosol] | several | - | - | -
(No6) | 4.62963e-05 prot_Q01469 [extracellular] + pmet_HMR_0376 [extracellular] → DHA [cytosol] | several | - | - | -
(No7) | 4.62963e-05 prot_Q6P1M0 [extracellular] + pmet_HMR_0376 [extracellular] → DHA [cytosol] | several | - | - | -
(No4) | 4.62963e-05 prot_Q5K4L6 [extracellular] + pmet_HMR_0380 [extracellular] → (11Z,14Z,17Z)-eicosatrienoic acid [cytosol] | several | - | - | -
(No5) | 4.62963e-05 prot_P07148 [extracellular] + pmet_HMR_0380 [extracellular] → (11Z,14Z,17Z)-eicosatrienoic acid [cytosol] | several | - | - | -
(No6) | 4.62963e-05 prot_Q01469 [extracellular] + pmet_HMR_0380 [extracellular] → (11Z,14Z,17Z)-eicosatrienoic acid [cytosol] | several | - | - | -
(No7) | 4.62963e-05 prot_Q6P1M0 [extracellular] + pmet_HMR_0380 [extracellular] → (11Z,14Z,17Z)-eicosatrienoic acid [cytosol] | several | - | - | -
(No4) | 4.62963e-05 prot_Q5K4L6 [extracellular] + pmet_HMR_0384 [extracellular] → 13,16,19-docosatrienoic acid [cytosol] | several | - | - | -
(No5) | 4.62963e-05 prot_P07148 [extracellular] + pmet_HMR_0384 [extracellular] → 13,16,19-docosatrienoic acid [cytosol] | several | - | - | -
(No6) | 4.62963e-05 prot_Q01469 [extracellular] + pmet_HMR_0384 [extracellular] → 13,16,19-docosatrienoic acid [cytosol] | several | - | - | -
(No7) | 4.62963e-05 prot_Q6P1M0 [extracellular] + pmet_HMR_0384 [extracellular] → 13,16,19-docosatrienoic acid [cytosol] | several | - | - | -
(No4) | 4.62963e-05 prot_Q5K4L6 [extracellular] + pmet_HMR_0388 [extracellular] → 10,13,16,19-docosatetraenoic acid [cytosol] | several | - | - | -
(No5) | 4.62963e-05 prot_P07148 [extracellular] + pmet_HMR_0388 [extracellular] → 10,13,16,19-docosatetraenoic acid [cytosol] | several | - | - | -
(No6) | 4.62963e-05 prot_Q01469 [extracellular] + pmet_HMR_0388 [extracellular] → 10,13,16,19-docosatetraenoic acid [cytosol] | several | - | - | -
(No7) | 4.62963e-05 prot_Q6P1M0 [extracellular] + pmet_HMR_0388 [extracellular] → 10,13,16,19-docosatetraenoic acid [cytosol] | several | - | - | -
(No4) | 4.62963e-05 prot_Q5K4L6 [extracellular] + pmet_HMR_0392 [extracellular] → 12,15,18,21-tetracosatetraenoic acid [cytosol] | several | - | - | -
(No5) | 4.62963e-05 prot_P07148 [extracellular] + pmet_HMR_0392 [extracellular] → 12,15,18,21-tetracosatetraenoic acid [cytosol] | several | - | - | -
(No6) | 4.62963e-05 prot_Q01469 [extracellular] + pmet_HMR_0392 [extracellular] → 12,15,18,21-tetracosatetraenoic acid [cytosol] | several | - | - | -
(No7) | 4.62963e-05 prot_Q6P1M0 [extracellular] + pmet_HMR_0392 [extracellular] → 12,15,18,21-tetracosatetraenoic acid [cytosol] | several | - | - | -
(No4) | 4.62963e-05 prot_Q5K4L6 [extracellular] + pmet_HMR_0396 [extracellular] → linoleate [cytosol] | several | - | - | -
(No5) | 4.62963e-05 prot_P07148 [extracellular] + pmet_HMR_0396 [extracellular] → linoleate [cytosol] | several | - | - | -
(No6) | 4.62963e-05 prot_Q01469 [extracellular] + pmet_HMR_0396 [extracellular] → linoleate [cytosol] | several | - | - | -
(No7) | 4.62963e-05 prot_Q6P1M0 [extracellular] + pmet_HMR_0396 [extracellular] → linoleate [cytosol] | several | - | - | -
(No4) | 4.62963e-05 prot_Q5K4L6 [extracellular] + pmet_HMR_0400 [extracellular] → gamma-linolenate [cytosol] | several | - | - | -
(No5) | 4.62963e-05 prot_P07148 [extracellular] + pmet_HMR_0400 [extracellular] → gamma-linolenate [cytosol] | several | - | - | -
(No6) | 4.62963e-05 prot_Q01469 [extracellular] + pmet_HMR_0400 [extracellular] → gamma-linolenate [cytosol] | several | - | - | -
(No7) | 4.62963e-05 prot_Q6P1M0 [extracellular] + pmet_HMR_0400 [extracellular] → gamma-linolenate [cytosol] | several | - | - | -
(No4) | 4.62963e-05 prot_Q5K4L6 [extracellular] + pmet_HMR_0404 [extracellular] → dihomo-gamma-linolenate [cytosol] | several | - | - | -
(No5) | 4.62963e-05 prot_P07148 [extracellular] + pmet_HMR_0404 [extracellular] → dihomo-gamma-linolenate [cytosol] | several | - | - | -
(No6) | 4.62963e-05 prot_Q01469 [extracellular] + pmet_HMR_0404 [extracellular] → dihomo-gamma-linolenate [cytosol] | several | - | - | -
(No7) | 4.62963e-05 prot_Q6P1M0 [extracellular] + pmet_HMR_0404 [extracellular] → dihomo-gamma-linolenate [cytosol] | several | - | - | -
(No4) | 4.62963e-05 prot_Q5K4L6 [extracellular] + pmet_HMR_0408 [extracellular] → arachidonate [cytosol] | several | - | - | -
(No5) | 4.62963e-05 prot_P07148 [extracellular] + pmet_HMR_0408 [extracellular] → arachidonate [cytosol] | several | - | - | -
(No6) | 4.62963e-05 prot_Q01469 [extracellular] + pmet_HMR_0408 [extracellular] → arachidonate [cytosol] | several | - | - | -
(No7) | 4.62963e-05 prot_Q6P1M0 [extracellular] + pmet_HMR_0408 [extracellular] → arachidonate [cytosol] | several | - | - | -
(No4) | 4.62963e-05 prot_Q5K4L6 [extracellular] + pmet_HMR_0412 [extracellular] → adrenic acid [cytosol] | several | - | - | -
(No5) | 4.62963e-05 prot_P07148 [extracellular] + pmet_HMR_0412 [extracellular] → adrenic acid [cytosol] | several | - | - | -
(No6) | 4.62963e-05 prot_Q01469 [extracellular] + pmet_HMR_0412 [extracellular] → adrenic acid [cytosol] | several | - | - | -
(No7) | 4.62963e-05 prot_Q6P1M0 [extracellular] + pmet_HMR_0412 [extracellular] → adrenic acid [cytosol] | several | - | - | -
(No4) | 4.62963e-05 prot_Q5K4L6 [extracellular] + pmet_HMR_0416 [extracellular] → (9Z,12Z,15Z,18Z)-TTA [cytosol] | several | - | - | -
(No5) | 4.62963e-05 prot_P07148 [extracellular] + pmet_HMR_0416 [extracellular] → (9Z,12Z,15Z,18Z)-TTA [cytosol] | several | - | - | -
(No6) | 4.62963e-05 prot_Q01469 [extracellular] + pmet_HMR_0416 [extracellular] → (9Z,12Z,15Z,18Z)-TTA [cytosol] | several | - | - | -
(No7) | 4.62963e-05 prot_Q6P1M0 [extracellular] + pmet_HMR_0416 [extracellular] → (9Z,12Z,15Z,18Z)-TTA [cytosol] | several | - | - | -
(No4) | 4.62963e-05 prot_Q5K4L6 [extracellular] + pmet_HMR_0420 [extracellular] → (6Z,9Z,12Z,15Z,18Z)-TPA [cytosol] | several | - | - | -
(No5) | 4.62963e-05 prot_P07148 [extracellular] + pmet_HMR_0420 [extracellular] → (6Z,9Z,12Z,15Z,18Z)-TPA [cytosol] | several | - | - | -
(No6) | 4.62963e-05 prot_Q01469 [extracellular] + pmet_HMR_0420 [extracellular] → (6Z,9Z,12Z,15Z,18Z)-TPA [cytosol] | several | - | - | -
(No7) | 4.62963e-05 prot_Q6P1M0 [extracellular] + pmet_HMR_0420 [extracellular] → (6Z,9Z,12Z,15Z,18Z)-TPA [cytosol] | several | - | - | -
(No4) | 4.62963e-05 prot_Q5K4L6 [extracellular] + pmet_HMR_0424 [extracellular] → (4Z,7Z,10Z,13Z,16Z)-DPA [cytosol] | several | - | - | -
(No5) | 4.62963e-05 prot_P07148 [extracellular] + pmet_HMR_0424 [extracellular] → (4Z,7Z,10Z,13Z,16Z)-DPA [cytosol] | several | - | - | -
(No6) | 4.62963e-05 prot_Q01469 [extracellular] + pmet_HMR_0424 [extracellular] → (4Z,7Z,10Z,13Z,16Z)-DPA [cytosol] | several | - | - | -
(No7) | 4.62963e-05 prot_Q6P1M0 [extracellular] + pmet_HMR_0424 [extracellular] → (4Z,7Z,10Z,13Z,16Z)-DPA [cytosol] | several | - | - | -
(No4) | 4.62963e-05 prot_Q5K4L6 [extracellular] + pmet_HMR_0428 [extracellular] → (11Z,14Z)-eicosadienoic acid [cytosol] | several | - | - | -
(No5) | 4.62963e-05 prot_P07148 [extracellular] + pmet_HMR_0428 [extracellular] → (11Z,14Z)-eicosadienoic acid [cytosol] | several | - | - | -
(No6) | 4.62963e-05 prot_Q01469 [extracellular] + pmet_HMR_0428 [extracellular] → (11Z,14Z)-eicosadienoic acid [cytosol] | several | - | - | -
(No7) | 4.62963e-05 prot_Q6P1M0 [extracellular] + pmet_HMR_0428 [extracellular] → (11Z,14Z)-eicosadienoic acid [cytosol] | several | - | - | -
(No4) | 4.62963e-05 prot_Q5K4L6 [extracellular] + pmet_HMR_0432 [extracellular] → (13Z,16Z)-docosadienoic acid [cytosol] | several | - | - | -
(No5) | 4.62963e-05 prot_P07148 [extracellular] + pmet_HMR_0432 [extracellular] → (13Z,16Z)-docosadienoic acid [cytosol] | several | - | - | -
(No6) | 4.62963e-05 prot_Q01469 [extracellular] + pmet_HMR_0432 [extracellular] → (13Z,16Z)-docosadienoic acid [cytosol] | several | - | - | -
(No7) | 4.62963e-05 prot_Q6P1M0 [extracellular] + pmet_HMR_0432 [extracellular] → (13Z,16Z)-docosadienoic acid [cytosol] | several | - | - | -
(No4) | 4.62963e-05 prot_Q5K4L6 [extracellular] + pmet_HMR_0436 [extracellular] → 10,13,16-docosatriynoic acid [cytosol] | several | - | - | -
(No5) | 4.62963e-05 prot_P07148 [extracellular] + pmet_HMR_0436 [extracellular] → 10,13,16-docosatriynoic acid [cytosol] | several | - | - | -
(No6) | 4.62963e-05 prot_Q01469 [extracellular] + pmet_HMR_0436 [extracellular] → 10,13,16-docosatriynoic acid [cytosol] | several | - | - | -
(No7) | 4.62963e-05 prot_Q6P1M0 [extracellular] + pmet_HMR_0436 [extracellular] → 10,13,16-docosatriynoic acid [cytosol] | several | - | - | -
(No2) | 9.4162e-05 prot_O95477 [extracellular] + pmet_HMR_0476 [cytosol] → ADP [cytosol] + PC-LD pool [extracellular] + Pi [cytosol] | several | - | - | -

Subsystem: Transport